One subsystem of Sinorhizobium_meliloti_1021 (zoey-rw/soil_microbe_GEMs), a genome-scale metabolic model of Sinorhizobium meliloti 1021: 18 reactions and 24 genes.
The model file names no subsystems; reactions are grouped by the subsystem or pathway that their identifiers have in BiGG, VMH, KEGG or MetaCyc, so a group may be only a fragment of its pathway.

1. Phosphogluconolactonase, EC 3.1.1.31
   H2O + 6-phospho-D-glucono-1-5-lactone → H+ + 6-Phospho-D-gluconate  (cytoplasm)
   Genes: COBRAProtein1159 [smc03069]
   KEGG R02035; MetaNetX MNXR102539

2. Phosphogluconate dehydratase, EC 4.2.1.12
   6-Phospho-D-gluconate → H2O + 2-Keto-3-deoxy-6-phosphogluconate  (cytoplasm)
   Genes: COBRAProtein1158 [smc03068] or COBRAProtein32 [sma0235]
   KEGG R02036; MetaNetX MNXR97898

3. 2-dehydro-3-deoxyphosphogluconate aldolase, EC 4.1.2.14
   2-Keto-3-deoxy-6-phosphogluconate ⇌ Pyruvate + Glyceraldehyde3-phosphate  (cytoplasm)
   Genes: COBRAProtein1175 [smc03153]
   KEGG R05605; MetaNetX MNXR97897

4. Transketolase   ribose-5-phosphate xylulose-5-phosphate, EC 2.2.1.1
   Glyceraldehyde3-phosphate + Sedoheptulose7-phosphate ⇌ ribose-5-phosphate + D-Xylulose5-phosphate  (cytoplasm)
   Genes: COBRAProtein1259 [smc03978] or COBRAProtein186 [smb20200]
   KEGG R01641; MetaNetX MNXR107105

5. Ribose-5-phosphate isomerase, EC 5.3.1.6
   ribose-5-phosphate ⇌ D-Ribulose5-phosphate  (cytoplasm)
   Genes: COBRAProtein488 [smc00152]
   KEGG R01056; MetaNetX MNXR106809

6. Ribulose-5-phosphate epimerase, EC 5.1.3.1
   D-Ribulose5-phosphate ⇌ D-Xylulose5-phosphate  (cytoplasm)
   Genes: COBRAProtein555 [smc00511] or COBRAProtein182 [smb20195]
   KEGG R01529; MetaNetX MNXR104083

7. D-Xylulose 5-phosphate D-glyceraldehyde-3-phosphate-lyase, EC 4.1.2.9
   Phosphate + D-Xylulose5-phosphate → H2O + Glyceraldehyde3-phosphate + Acetylphosphate  (cytoplasm)
   Genes: COBRAProtein81 [sma1084] or COBRAProtein1298 [smc04146]
   KEGG R01621; MetaNetX MNXR107093

8. Transaldolase, EC 2.2.1.2
   Glyceraldehyde3-phosphate + Sedoheptulose7-phosphate ⇌ D-fructose-6-phosphate + D-Erythrose4-phosphate  (cytoplasm)
   Genes: COBRAProtein1037 [smc02495]
   KEGG R08575; MetaNetX MNXR138846

9. 2-Deoxy-D-ribose-5-phosphate acetaldehyde-lyase, EC 4.1.2.4
   deoxyribose-5-phosphate ⇌ Acetaldehyde + Glyceraldehyde3-phosphate  (cytoplasm)
   Genes: COBRAProtein1005 [smc02333] or COBRAProtein407 [smb21300]
   KEGG R01066; MetaNetX MNXR141859

10. Ribose-phosphate pyrophosphokinase, EC 2.7.6.1
   ATP + ribose-5-phosphate ⇌ AMP + H+ + PRPP  (cytoplasm)
   Genes: COBRAProtein1088 [smc02686]
   KEGG R01049; MetaNetX MNXR106802

11. D-Ribose 1,5-phosphomutase, EC 5.4.2.7
   Ribose 1-phosphate ⇌ ribose-5-phosphate  (cytoplasm)
   Genes: COBRAProtein1289 [smc04119]
   KEGG R01057; MetaNetX MNXR106810

12. D-ribose kinase, EC 2.7.1.15
   ATP + D-Ribose ⇌ ADP + H+ + ribose-5-phosphate  (cytoplasm)
   Genes: COBRAProtein686 [smc01103]
   KEGG R01051; MetaNetX MNXR106804

13. ATP:2-dehydro-3-deoxy-D-gluconate 6-phosphotransferase, EC 2.7.1.45
   ATP + 2-keto-3-deoxygluconate ⇌ ADP + H+ + 2-Keto-3-deoxy-6-phosphogluconate  (cytoplasm)
   Genes: COBRAProtein796 [smc01531]
   KEGG R01541; MetaNetX MNXR138209

14. 6-Phospho-D-gluconate:NADP+ 2-oxidoreductase (decarboxylating), EC 1.1.1.44
   NADP + 6-Phospho-D-gluconate → NADPH + CO2 + D-Ribulose5-phosphate  (cytoplasm)
   Genes: COBRAProtein1318 [smc04262]
   KEGG R01528; MetaNetX MNXR100389

15. ATP:D-Gluconate 6-phosphotransferase, EC 2.7.1.12
   ATP + GLCN ⇌ ADP + H+ + 6-Phospho-D-gluconate  (cytoplasm)
   Genes: COBRAProtein360 [smb21119] or COBRAProtein423 [smb21355]
   KEGG R01737; MetaNetX MNXR100390

16. D-gluconate hydro-lyase, EC 4.2.1.39
   GLCN → H2O + 2-keto-3-deoxygluconate  (cytoplasm)
   Genes: COBRAProtein11 [sma0064] or COBRAProtein241 [smb20510]
   KEGG R01538; MetaNetX MNXR139050

17. 2-Deoxy-D-ribose 1-phosphate 1,5-phosphomutase, EC 5.4.2.7
   deoxyribose-1-phosphate ⇌ deoxyribose-5-phosphate  (cytoplasm)
   Genes: COBRAProtein1289 [smc04119]
   KEGG R02749; MetaNetX MNXR141960

18. Deoxyribokinase, EC 2.7.1.15
   ADP + H+ + deoxyribose-5-phosphate ⇌ ATP + Thyminose  (cytoplasm)
   Genes: COBRAProtein1294 [smc04124]
   KEGG R02750; MetaNetX MNXR141961

Subsystem: Pentose phosphate pathway